Murein Biosynthesis in an organism or community that the file does not name
Subsystem of CHCC4895 (Chrats-Melkonian/mi_cheese), a genome-scale metabolic model of an organism or community that the file does not name. It holds 5 reactions and 4 genes.
The model file names no subsystems; reactions are grouped by the subsystem or pathway that their identifiers have in BiGG, VMH, KEGG or MetaCyc, so a group may be only a fragment of its pathway.

reaction | equation | compartment | EC | gene rule | PMID
Murein L,D-carboxypeptidase (murein4p4p) (periplasm) | H2O + Two linked disacharide tetrapeptide murein units (uncrosslinked, middle of chain) => D-Alanine + Two linked disacharide tetrapeptide and tripeptide murein units (uncrosslinked, middle of chain) | periplasm | 3.4.17.13 | - | -
Murein L,D-carboxypeptidase (murein4p3p) (periplasm) | H2O + Two linked disacharide tetrapeptide and tripeptide murein units (uncrosslinked, middle of chain) => D-Alanine + Two linked disacharide tripeptide murein units (uncrosslinked, middle of chain) | periplasm | 3.4.17.13 | - | -
Murein polymerizing transglycosylase | 2 Undecaprenyl-diphospho-N-acetylmuramoyl-(N-acetylglucosamine)-L-ala-D-glu-meso-2,6-diaminopimeloyl-D-ala-D-ala [cytosol] => 2 H+ [cytosol] + 2 Undecaprenyl diphosphate [cytosol] + Two linked disacharide pentapeptide murein units (uncrosslinked, middle of chain) [periplasm] | several | - | CHCC4895_ID_26_108 or CHCC4895_ID_5_179 | -
Murein crosslinking transpeptidase 1A:(A2pm->D-ala) (periplasm) | Two linked disacharide pentapeptide murein units (uncrosslinked, middle of chain) => D-Alanine + Two disacharide linked murein units, pentapeptide crosslinked tetrapeptide (A2pm->D-ala) (middle of chain) | periplasm | - | CHCC4895_ID_11_64 | -
Murein D,D-carboxypeptidase (murein5px4p) (periplasm) | H2O + Two disacharide linked murein units, pentapeptide crosslinked tetrapeptide (A2pm->D-ala) (middle of chain) => D-Alanine + Two disacharide linked murein units, tetrapeptide corsslinked tetrapeptide (A2pm->D-ala) (middle of chain) | periplasm | 3.4.16.4 | CHCC4895_ID_13_70 | -

Genes: CHCC4895_ID_11_64, CHCC4895_ID_13_70, CHCC4895_ID_26_108, CHCC4895_ID_5_179